iAM388 (Fxe/biomodels): Histidine metabolism
Organism: Campylobacter jejuni subsp. jejuni NCTC 11168 = ATCC 700819
9 reactions and 9 genes.
The model file names no subsystems; reactions are grouped by the subsystem or pathway that their identifiers have in BiGG, VMH, KEGG or MetaCyc, so a group may be only a fragment of its pathway.

1. Imidazole-glycerol-3-phosphate synthase, EC 2.4.2.-, 4.1.3.-, 4.3.2.
   gln-L + 5-[(5-phospho-1-deoxyribulos-1-ylamino)methylideneamino]-1-(5-phosphoribosyl)imidazole-4-carboxamide -> 5-Amino-1-(5-Phospho-D-ribosyl)imidazole-4-carboxamide + D-erythro-1-(Imidazol-4-yl)glycerol 3-phosphate + glu-L + H+
   Genes: hisF or hisF or hisH or hisH

2. Imidazoleglycerol-phosphate dehydratase, EC 4.2.1.19
   D-erythro-1-(Imidazol-4-yl)glycerol 3-phosphate -> H2O + 3-(Imidazol-4-yl)-2-oxopropyl phosphate
   Genes: hisB

3. Histidinol-phosphate transaminase, EC 2.6.1.9
   glu-L + 3-(Imidazol-4-yl)-2-oxopropyl phosphate -> 2-Oxoglutarate + L-Histidinol phosphate
   Genes: hisC or Cj1437c

4. Histidinol-phosphatase, EC 3.1.3.15
   H2O + L-Histidinol phosphate -> L-Histidinol + Phosphate
   Genes: hisB

5. Histidinol dehydrogenase, EC 1.1.1.23
   H2O + L-Histidinol + 2 NAD+ -> 3 H+ + his-L + 2 NADH
   Genes: hisD

6. Phosphoribosylpyrophosphate synthetase, EC 2.7.6.1
   ATP + Alpha-D-Ribose 5-phosphate <-> AMP C10H12N5O7P + H+ + 5-Phospho-alpha-D-ribose 1-diphosphate
   Genes: prsA

7. ATP phosphoribosyltransferase, EC 2.4.2.17
   ATP + 5-Phospho-alpha-D-ribose 1-diphosphate -> Diphosphate + 1-(5-Phosphoribosyl)-ATP
   Genes: hisG

8. Phosphoribosyl-ATP pyrophosphatase, EC 3.6.1.31
   H2O + 1-(5-Phosphoribosyl)-ATP -> H+ + Diphosphate + 1-(5-Phosphoribosyl)-AMP
   Genes: hisI

9. Phosphoribosyl-AMP cyclohydrolase, EC 3.5.4.19
   H2O + 1-(5-Phosphoribosyl)-AMP -> 1-(5-Phosphoribosyl)-5-[(5-phosphoribosylamino)methylideneamino]imidazole-4-carboxamide
   Genes: hisI